One subsystem of Lactobacillus rhamnosus K32 (Tjmoutinho/Lactobacillus), a genome-scale metabolic model of Lacticaseibacillus rhamnosus: 4 reactions and 3 genes.
The model file names no subsystems; reactions are grouped by the subsystem or pathway that their identifiers have in BiGG, VMH, KEGG or MetaCyc, so a group may be only a fragment of its pathway.

- Palmitoyl-CoA + Retinol <=> CoA + Retinol palmitate in the cytosol. Palmitoyl-CoA:retinol O-acyltransferase (EC 2.3.1.76), encoded by 1300223_._3_._peg_._1364.
- Retinol + Acyl-CoA <=> CoA + H+ + Retinyl ester in the cytosol. Acyl-CoA:retinol O-acyltransferase (EC 2.3.1.76), encoded by 1300223_._3_._peg_._1364.
- NAD + Retinol <=> NADH + H+ + Retinal in the cytosol. Retinol:NAD+ oxidoreductase (EC 1.1.1.1, 1.1.1.105), encoded by 1300223_._3_._peg_._1511 or 1300223_._3_._peg_._993.
- Palmitoyl-CoA + 11-cis-Retinol <=> CoA + 11-cis-Retinyl palmitate in the cytosol. Palmitoyl-CoA:retinol O-acyltransferase (EC 2.3.1.76), encoded by 1300223_._3_._peg_._1364.

Subsystem: Retinol metabolism